374930.9 (emmamglass/PATHGENN): Phenylalanine, tyrosine and tryptophan biosynthesis
Organism: Haemophilus influenzae PittEE
19 reactions and 22 genes.
The model file names no subsystems; reactions are grouped by the subsystem or pathway that their identifiers have in BiGG, VMH, KEGG or MetaCyc, so a group may be only a fragment of its pathway.
The model names genes by KEGG entries, such as acio:EAG14_12045. These are probably homologs, not this organism's own genes.

reaction | equation | compartment | EC | gene rule | PMID
L-Arogenate hydro-lyase (decarboxylating) | Pretyrosine + H+ => L-Phenylalanine + H2O + CO2 | cytosol | 4.2.1.51, 4.2.1.91 | acio:EAG14_12045 or hip:CGSHiEE_06320 or pgb:H744_1c1050 | -
ATP:shikimate 3-phosphotransferase | Shikimate + ATP <=> 3-phosphoshikimate + ADP + H+ | cytosol | 2.7.1.71 | hip:CGSHiEE_02205 | -
3-Phosphoshikimate 1-Carboxyvinyltransferase | Phosphoenolpyruvate + 3-phosphoshikimate => Phosphate + 5-O--1-Carboxyvinyl-3-phosphoshikimate | cytosol | 2.5.1.19 | hit:NTHI1462 | -
Chorismate Synthase | 5-O--1-Carboxyvinyl-3-phosphoshikimate => Phosphate + Chorismate | cytosol | 4.2.3.5 | clap:NCTC11466_01257 or hip:CGSHiEE_02270 | -
ANS | Chorismate + L-Glutamine => Anthranilate + Pyruvate + L-Glutamate + H+ | cytosol | 4.1.3.27 | hip:CGSHiEE_04490 or hip:CGSHiEE_04495 | -
ANPRT | Anthranilate + PRPP => N-5-phosphoribosyl-anthranilate + PPi + H+ | cytosol | 2.4.2.18 | daa:AKL17_1428 or hip:CGSHiEE_04510 | -
Pra Isomerase | N-5-phosphoribosyl-anthranilate <=> 1-(2-carboxyphenylamino)-1-deoxyribulose 5-phosphate | cytosol | 5.3.1.24 | hip:CGSHiEE_04515 | -
1-(2-Carboxyphenylamino)-1-deoxy-D-ribulose-5-phosphate | 1-(2-carboxyphenylamino)-1-deoxyribulose 5-phosphate + H+ => H2O + CO2 + Indoleglycerol phosphate | cytosol | 4.1.1.48 | hip:CGSHiEE_04515 | -
(1S,2R)-1-C-(Indol-3-Yl)Glycerol 3-Phosphate D-Glyceraldehyde-3-Phosphate-Lyase | Indoleglycerol phosphate <=> indol + Glyceraldehyde3-phosphate | cytosol | 4.1.2.8, 4.2.1.20 | hip:CGSHiEE_04745 or hip:CGSHiEE_04740 | -
L-Serine hydro-lyase (adding indoleglycerol-phosphate) | L-Serine + indol => L-Tryptophan + H2O | cytosol | 4.2.1.122, 4.2.1.20 | hip:CGSHiEE_04745 or hip:CGSHiEE_04740 | -
Chorismate Pyruvate-Lyase (Amino-Accepting; Anthranilate-Forming) | NH3 + Chorismate => H2O + Pyruvate + H+ + Anthranilate | cytosol | 4.1.3.27 | hip:CGSHiEE_04490 or hip:CGSHiEE_04495 | -
Chorismate Mutase | Chorismate => Prephenate | cytosol | 5.4.99.5 | hip:CGSHiEE_04195 or hip:CGSHiEE_06320 or jar:G7057_06415 | -
Prephenate Dehydratase | Prephenate + H+ => Phenylpyruvate + H2O + CO2 | cytosol | 4.2.1.51, 4.2.1.91 | acio:EAG14_12045 or hip:CGSHiEE_06320 or pgb:H744_1c1050 | -
Prephenate Dehydrogenase | NAD + Prephenate => p-hydroxyphenylpyruvate + NADH + CO2 | cytosol | 1.3.1.12 | hip:CGSHiEE_04195 | -
2-amino-3,7-dideoxy-D-threo-hept-6-ulosonate synthase | 6-deoxy-5-ketofructose 1-phosphate + L-Aspartate4-semialdehyde <=> Hydroxypyruvaldehyde phosphate + 2-Amino-3,7-dideoxy-D-threo-hept-6-ulosonic acid | cytosol | 2.2.1.-, 2.2.1.10, 4.1.2.- | dov:DSCO28_33870 | -
Shikimate 5-Dehydrogenase | NADP + Shikimate <=> NADPH + H+ + 3-Dehydroshikimate | cytosol | 1.1.1.25, 1.1.1.282 | hip:CGSHiEE_08920 or hit:NTHI0862 | -
3-DEHYDROQUINATE-DEHYDRATASE-RXN | 5-Dehydroquinate <=> 3-Dehydroshikimate + H2O | cytosol | 4.2.1.10 | hip:CGSHiEE_07110 | -
Dahpsyn-Rxn.N | H2O + Phosphoenolpyruvate + D-Erythrose4-phosphate => Phosphate + DAHP | cytosol | 2.5.1.54, 4.1.2.15 | hit:NTHI1587 | -
3-Dehydroquinate-Synthase-Rxn.D | DAHP => 5-Dehydroquinate + Phosphate | cytosol | 4.2.3.4 | hip:CGSHiEE_02200 | -